Lipoic acid metabolism - Dehalobacter sp. DCA
KEGG pathway ded00785
Organism: Dehalobacter sp. DCA (Prokaryotes > Bacteria > Clostridia > Dehalobacter)
The steps and any description are KEGG's general ones. This genome's genes are matched to them by orthology.
Class: Metabolism > Metabolism of cofactors and vitamins

## Reactions
  Enzyme N6-(dihydrolipoyl)lysine <=> Enzyme N6-(lipoyl)lysine. Enzyme N6-(dihydrolipoyl)lysine + NAD+ <=> Enzyme N6-(lipoyl)lysine + NADH + H+ (R07618, EC 1.8.1.4). Catalysed by dihydrolipoyl dehydrogenase: DHBDCA_p152.
  Dihydrolipoylprotein <=> Lipoylprotein. Dihydrolipoylprotein + NAD+ <=> Lipoylprotein + NADH + H+ (R03815, EC 1.8.1.4). Catalysed by dihydrolipoyl dehydrogenase: DHBDCA_p152.
  (R)-Lipoate => Lipoyl-AMP. ATP + (R)-Lipoate <=> Diphosphate + Lipoyl-AMP (R07770, EC 6.3.1.20). Catalysed by lipoate---protein ligase: DHBDCA_p159, lplA (DHBDCA_p169).
  Octanoic acid => [Lipoyl-carrier protein E2]-N6-octanoyl-L-lysine. ATP + Octanoic acid + Lipoyl-carrier protein E2 <=> [Lipoyl-carrier protein E2]-N6-octanoyl-L-lysine + AMP + Diphosphate (R12429, EC 6.3.1.20). Catalysed by lipoate---protein ligase: DHBDCA_p159, lplA.
  (R)-Lipoate => Lipoylprotein. ATP + (R)-Lipoate + Glycine cleavage system H <=> Lipoylprotein + AMP + Diphosphate (R12433, EC 6.3.1.20). Catalysed by lipoate---protein ligase: DHBDCA_p159, lplA.
  Dihydrolipoate => Dihydrolipoyl-AMP. ATP + Dihydrolipoate <=> Dihydrolipoyl-AMP + Diphosphate (R12434). Catalysed by lipoate---protein ligase: DHBDCA_p159, lplA.
  (R)-Lipoate => Enzyme N6-(lipoyl)lysine. ATP + (R)-Lipoate + Lipoyl-carrier protein E2 <=> Enzyme N6-(lipoyl)lysine + AMP + Diphosphate (R12449, EC 6.3.1.20). Catalysed by lipoate---protein ligase: DHBDCA_p159, lplA.

## Other genes on the map
  DHBDCA_p155: Glycine cleavage H-protein [K02437]

## Modules complete in this genome
  Pyruvate oxidation, pyruvate => acetyl-CoA (M00307)
